iHN637_Glucose (FrekMown/chemocobra): Purine and Pyrimidine Biosynthesis
Organism: an organism or community that the file does not name
20 reactions and 21 genes.
The model file names no subsystems; reactions are grouped by the subsystem or pathway that their identifiers have in BiGG, VMH, KEGG or MetaCyc, so a group may be only a fragment of its pathway.

1. Adenylosuccinate synthase (ADSS), EC 6.3.4.4
   L-Aspartate + GTP + IMP -> N6-(1,2-Dicarboxyethyl)-AMP + GDP + 2 H+ + Phosphate  (cytosol)
   Genes: CLJU_RS20860

2. Adenylsuccinate lyase (ADSL1r), EC 4.3.2.2
   N6-(1,2-Dicarboxyethyl)-AMP -> AMP + Fumarate  (cytosol)
   Genes: CLJU_RS06565

3. Aspartate carbamoyltransferase (ASPCT), EC 2.1.3.2
   L-Aspartate + Carbamoyl phosphate -> N-Carbamoyl-L-aspartate + H+ + Phosphate  (cytosol)
   Genes: CLJU_RS17595 and CLJU_RS17590

4. Dihydroorotase (DHORTS), EC 3.5.2.3
   (S)-Dihydroorotate + H2O <-> N-Carbamoyl-L-aspartate + H+  (cytosol)
   Genes: CLJU_RS18360

5. CTP synthase (glutamine) (CTPS2), EC 6.3.4.2
   ATP + L-Glutamine + H2O + UTP -> ADP + CTP + L-Glutamate + 2 H+ + Phosphate  (cytosol)
   Genes: CLJU_RS01075

6. Dihydroorotic acid (menaquinone-8) (DHORD5)
   (S)-Dihydroorotate + Menaquinone 8 -> Menaquinol 8 + Orotate  (cytosol)
   Genes: CLJU_RS17575 and CLJU_RS17580

7. Orotate phosphoribosyltransferase (ORPT), EC 2.4.2.10
   Orotidine 5'-phosphate + Diphosphate <-> Orotate + 5-Phospho-alpha-D-ribose 1-diphosphate  (cytosol)
   Genes: CLJU_RS17570

8. Glutamine phosphoribosyldiphosphate amidotransferase (GLUPRT), EC 2.4.2.14
   L-Glutamine + H2O + 5-Phospho-alpha-D-ribose 1-diphosphate -> L-Glutamate + Diphosphate + 5-Phospho-beta-D-ribosylamine  (cytosol)
   Genes: CLJU_RS04215

9. Phosphoribosylglycinamide synthase (PRAGSr), EC 6.3.4.13
   ATP + Glycine + 5-Phospho-beta-D-ribosylamine -> ADP + N1-(5-Phospho-D-ribosyl)glycinamide + H+ + Phosphate  (cytosol)
   Genes: CLJU_RS04235

10. Phosphoribosylglycinamide formyltransferase (GARFT), EC 2.1.2.2
   10-Formyltetrahydrofolate + N1-(5-Phospho-D-ribosyl)glycinamide <-> N2-Formyl-N1-(5-phospho-D-ribosyl)glycinamide + H+ + 5,6,7,8-Tetrahydrofolate  (cytosol)
   Genes: CLJU_RS04225

11. Phosphoribosylformylglycinamidine synthase (PRFGS), EC 6.3.5.3
   ATP + N2-Formyl-N1-(5-phospho-D-ribosyl)glycinamide + L-Glutamine + H2O -> ADP + 2-(Formamido)-N1-(5-phospho-D-ribosyl)acetamidine + L-Glutamate + H+ + Phosphate  (cytosol)
   Genes: CLJU_RS05660

12. Phosphoribosylaminoimidazole synthase (PRAIS), EC 6.3.3.1
   ATP + 2-(Formamido)-N1-(5-phospho-D-ribosyl)acetamidine -> ADP + 5-amino-1-(5-phospho-D-ribosyl)imidazole + 2 H+ + Phosphate  (cytosol)
   Genes: CLJU_RS04220

13. Phosphoribosylaminoimidazolecarboxamide formyltransferase (AICART), EC 2.1.2.3
   10-Formyltetrahydrofolate + 5-Amino-1-(5-Phospho-D-ribosyl)imidazole-4-carboxamide <-> 5-Formamido-1-(5-phospho-D-ribosyl)imidazole-4-carboxamide + 5,6,7,8-Tetrahydrofolate  (cytosol)
   Genes: CLJU_RS04230 or CLJU_RS10900

14. IMP cyclohydrolase (IMPC), EC 2.1.2.3, 3.5.4.10
   H2O + IMP <-> 5-Formamido-1-(5-phospho-D-ribosyl)imidazole-4-carboxamide  (cytosol)
   Genes: CLJU_RS04230 or CLJU_RS10900

15. IMP dehydrogenase (IMPD), EC 1.1.1.205
   H2O + IMP + NAD+ -> H+ + NADH + Xanthosine 5'-phosphate  (cytosol)
   Genes: CLJU_RS18305

16. GMP synthase (GMPS2), EC 6.3.5.2
   ATP + L-Glutamine + H2O + Xanthosine 5'-phosphate -> AMP + L-Glutamate + GMP + 2 H+ + Diphosphate  (cytosol)
   Genes: CLJU_RS18300

17. Guanylate kinase  GMPdATP (GK2), EC 2.7.4.8
   DATP + GMP <-> DADP + GDP  (cytosol)
   Genes: CLJU_RS06145

18. Orotidine-5'-phosphate decarboxylase (OMPDC), EC 4.1.1.23
   H+ + Orotidine 5'-phosphate -> CO2 + UMP  (cytosol)
   Genes: CLJU_RS17585

19. Phosphoribosylaminoimidazolesuccinocarboxamide synthase (PRASCSi), EC 6.3.2.6
   5-amino-1-(5-phospho-D-ribosyl)imidazole-4-carboxylate + L-Aspartate + ATP <-> (S)-2-[5-Amino-1-(5-phospho-D-ribosyl)imidazole-4-carboxamido]succinate + ADP + H+ + Phosphate  (cytosol)
   Genes: CLJU_RS04210

20. Adenylosuccinate lyase (ADSL2r), EC 4.3.2.2
   (S)-2-[5-Amino-1-(5-phospho-D-ribosyl)imidazole-4-carboxamido]succinate -> 5-Amino-1-(5-Phospho-D-ribosyl)imidazole-4-carboxamide + Fumarate  (cytosol)
   Genes: CLJU_RS06565

Genes: CLJU_RS06565, CLJU_RS20860, CLJU_RS04230, CLJU_RS10900, CLJU_RS17595, CLJU_RS17590, CLJU_RS01075, CLJU_RS17575, CLJU_RS17580, CLJU_RS18360, CLJU_RS04225, CLJU_RS06145, CLJU_RS04215, CLJU_RS18300, CLJU_RS18305, CLJU_RS17585, CLJU_RS17570, CLJU_RS04235, CLJU_RS04220, CLJU_RS04210, CLJU_RS05660